One subsystem of GCF_051065075.1 (pascalaldo/bigg_models_data), a genome-scale metabolic model of an organism or community that the file does not name: 5 reactions and 1 gene.
The model file names no subsystems; reactions are grouped by the subsystem or pathway that their identifiers have in BiGG, VMH, KEGG or MetaCyc, so a group may be only a fragment of its pathway.

1. Beta Alaninamide amidohydrolase
   Beta Alaninamide + H2O -> Beta-Alanine + Ammonium  (cytosol)
   Genes: CLOINNGCF_051065075_18360

2. Beta alanine L alanine dipeptidase
   Beta alanylL alanine + H2O -> D-Alanine + L-Alanine  (cytosol)
   Genes: CLOINNGCF_051065075_18360

3. Beta alanine beta alanine dipeptidase
   Beta alanyl beta alanine + H2O -> 2 D-Alanine  (cytosol)
   Genes: CLOINNGCF_051065075_18360

4. Beta alanine L glycine dipeptidase
   Beta alanylL glycine + H2O -> D-Alanine + Glycine  (cytosol)
   Genes: CLOINNGCF_051065075_18360

5. Beta alanine L leucine dipeptidase
   Beta alanylL leucine + H2O -> D-Alanine + L-Leucine  (cytosol)
   Genes: CLOINNGCF_051065075_18360

Subsystem: Alternate Carbon and Nitrogen source, Dipeptide Metabolism